One subsystem of AGORA2 Lactobacillus johnsonii FI9785, a genome-scale metabolic model of Lactobacillus johnsonii FI9785, version 2.01: 18 reactions and 19 genes.
Reactions are grouped by the subsystem they have in other AGORA2 strains.

- cellobiose + H2O → 2 D-glucose in the cytoplasm. 1,4-beta-D-Glucan glucohydrolase (EC 3.2.1.21), encoded by FI9785_RS00985. MetaNetX MNXR6106.
- H2O + alpha-Methyl-D-glucoside ⇌ D-glucose + methanol in the cytoplasm. beta-glucosidase (methyl-alpha-D-glucoside) (EC 3.2.1.21), encoded by FI9785_RS00985. MetaNetX MNXR94312.
- H2O + beta-Methylglucoside ⇌ D-glucose + methanol in the cytoplasm. beta-glucosidase (EC 3.2.1.21), encoded by FI9785_RS00985. MetaNetX MNXR94313.
- Maltose + phosphate ⇌ beta D-Glucose 1-phosphate + D-glucose in the cytoplasm. Maltose phosphorylase (EC 2.4.1.8), encoded by (FI9785_RS01085 and (WP_012845586.1 or FI9785_RS01085)) or H0I41_RS00930. MetaNetX MNXR93724.
- phosphate + Trehalose ⇌ beta D-Glucose 1-phosphate + D-glucose in the cytoplasm. alpha,alpha-Trehalose:orthophosphate beta-D-glucosyltransferase (EC 2.4.1.64), encoded by FI9785_RS01085 and (WP_012845586.1 or FI9785_RS01085). MetaNetX MNXR93767.
- 2 Sucrose ⇌ 1F-beta-D-Fructosylsucrose + D-glucose in the cytoplasm. Sucrose:sucrose 1F-beta-D-fructosyltransferase, encoded by WP_012846580.1 or FI9785_RS06800 or WP_012846553.1 or FI9785_RS06970.
- Dextrin + 5 H2O → 6 D-glucose in the cytoplasm. Maltodextrin glucosidase (dextrin) (EC 3.2.1.20), encoded by FI9785_RS01075. MetaNetX MNXR94314.
- H2O + Sucrose 6-phosphate → D-Fructose + D-Glucose 6-phosphate in the cytoplasm. beta-fructofuranosidase (EC 3.2.1.26), encoded by FI9785_RS08030. MetaNetX MNXR82862.
- 3-Phospho-D-glyceroyl phosphate + D-Glucose 1-phosphate ⇌ 3-Phospho-D-glycerate + Alpha-D-Glucose 1,6-bisphosphate in the cytoplasm. 3 phospho D glyceroyl phosphate alpha D glucose 1 phosphate 6 phosphotransferase, encoded by FI9785_RS05085. MetaNetX MNXR33785.
- H2O + Isomaltose, Brachiose → 2 D-glucose in the cytoplasm. Isomaltose 6-alpha-D-glucanohydrolase (EC 3.2.1.10), encoded by FI9785_RS01075. MetaNetX MNXR93734.
- H2O + Maltose 6-phosphate → D-Glucose 6-phosphate + D-glucose in the cytoplasm. maltose-6-phosphate hydrolase (EC 3.2.1.122), no gene assigned. MetaNetX MNXR93691.
- H2O + maltoheptaose → D-glucose + Maltohexaose in the cytoplasm. Maltodextrin glucosidase (maltoheptaose) (EC 3.2.1.1), encoded by FI9785_RS01075. MetaNetX MNXR94230.
- H2O + Maltohexaose → D-glucose + maltopentaose in the cytoplasm. Maltodextrin glucosidase (maltohexaose) (EC 3.2.1.1), encoded by FI9785_RS01075. MetaNetX MNXR94229.
- H2O + maltopentaose → D-glucose + Maltotetraose in the cytoplasm. Maltodextrin glucosidase (maltopentaose) (EC 3.2.1.1), encoded by FI9785_RS01075. MetaNetX MNXR93798.
- H2O + Maltotetraose → D-glucose + maltotriose in the cytoplasm. Maltodextrin glucosidase (maltotetraose) (EC 3.2.1.1), encoded by FI9785_RS01075. MetaNetX MNXR94228.
- H2O + maltotriose → D-glucose + Maltose in the cytoplasm. Maltodextrin Glucosidase (Maltotriose) (EC 3.2.1.20), encoded by FI9785_RS01075. MetaNetX MNXR101619.
- H2O + Maltose → 2 D-glucose in the cytoplasm. Alpha-Glucosidase (EC 3.2.1.20), encoded by FI9785_RS01075 or WP_012845584.1 or WP_012846699.1 or FI9785_RS07790 or WP_012845809.1 or WP_012845591.1 or WP_012845496.1 or FI9785_RS00560. KEGG R00028; MetaNetX MNXR101350.
- H2O + alpha,alpha-Trehalose 6-phosphate → D-Glucose 6-phosphate + D-glucose in the cytoplasm. trehalose-6-phosphate hydrolase (EC 3.2.1.93), encoded by FI9785_RS02520. MetaNetX MNXR93690.

Genes: FI9785_RS00985, FI9785_RS01075, FI9785_RS08030, FI9785_RS05085, WP_012845584.1, WP_012846699.1, FI9785_RS07790, WP_012845809.1, WP_012845591.1, WP_012845496.1, FI9785_RS00560, FI9785_RS01085, WP_012845586.1, H0I41_RS00930, WP_012846580.1, FI9785_RS06800, WP_012846553.1, FI9785_RS06970, FI9785_RS02520

Subsystem: Starch and sucrose metabolism